AGORA2 Pseudomonas aeruginosa B136 33: Fatty acid synthesis (part 1 of 2)
Organism: Pseudomonas aeruginosa B136 33
144 reactions and 63 genes.
Reactions are grouped by the subsystem they have in other AGORA2 strains.

reaction | equation | compartment | EC | gene rule | PMID
3OAS2M3: 2-methylpropionyl-ACPmalonyl-[acyl-carrier-protein] C-acyltransferase (decarboxylating) | 2-methylpropionyl-ACP,isobutyryl-ACP + proton + Malonyl-[acyl-carrier protein] -> 4-methyl-3-oxo-pentanoyl-ACP + acyl carrier protein + Carbon dioxide | cytoplasm | 2.3.1.41 | (G655_RS27350 or G655_RS10025) and (G655_RS08140 or G655_RS08385 or G655_RS19860) | -
3OAR4M5: 4-methyl-3-oxo-pentanoyl-ACPNADP+ oxidoreductase | 4-methyl-3-oxo-pentanoyl-ACP + proton + Nicotinamide adenine dinucleotide phosphate - reduced <-> 4-methyl-3-hydroxy-pentanoyl-ACP + Nicotinamide adenine dinucleotide phosphate | cytoplasm | 1.1.1.100 | G655_RS10015 or G655_RS25330 or G655_RS19855 | -
3OAS3M4: 3-methylbutanoyl-ACPmalonyl-[acyl-carrier-protein] C-acyltransferase (decarboxylating) | 3-methylbutanoyl-ACP,isovaleryl-ACP + proton + Malonyl-[acyl-carrier protein] -> 5-methyl-3-oxo-hexanoyl-ACP + acyl carrier protein + Carbon dioxide | cytoplasm | 2.3.1.41 | (G655_RS08385 or G655_RS19860 or G655_RS08140) and (G655_RS10025 or G655_RS27350) | -
3OAR5M6: 5-methyl-3-oxo-hexanoyl-ACPNADP+ oxidoreductase | 5-methyl-3-oxo-hexanoyl-ACP + proton + Nicotinamide adenine dinucleotide phosphate - reduced <-> 5-methyl-3-hydroxy-hexanoyl-ACP + Nicotinamide adenine dinucleotide phosphate | cytoplasm | 1.1.1.100 | G655_RS25330 or G655_RS19855 or G655_RS10015 | -
3HAD5M6: 5-methyl-3-hydroxy-hexanoyl-ACP hydro-lyase | 5-methyl-3-hydroxy-hexanoyl-ACP -> 5-methyl-trans-hex-2-enoyl-ACP + Water | cytoplasm | 4.2.1.59 | - | -
EAR5M6x: 5-methyl-trans-hex-2-enoyl-ACPNAD+ oxidoreductase (A-specific) | 5-methyl-trans-hex-2-enoyl-ACP + proton + Nicotinamide adenine dinucleotide - reduced -> 5-methyl-hexanoyl-ACP + Nicotinamide adenine dinucleotide | cytoplasm | 1.3.1.9 | G655_RS16145 | -
3OAS5M6: 5-methyl-hexanoyl-ACPmalonyl-[acyl-carrier-protein] C-acyltransferase (decarboxylating) | 5-methyl-hexanoyl-ACP + proton + Malonyl-[acyl-carrier protein] -> 7-methyl-3-oxo-octanoyl-ACP + acyl carrier protein + Carbon dioxide | cytoplasm | 2.3.1.41 | (G655_RS27350 or G655_RS10025) and (G655_RS19860 or G655_RS08385 or G655_RS08140) | -
3OAR7M8: 7-methyl-3-oxo-octanoyl-ACPNADP+ oxidoreductase | 7-methyl-3-oxo-octanoyl-ACP + proton + Nicotinamide adenine dinucleotide phosphate - reduced <-> 7-methyl-3-hydroxy-octanoyl-ACP + Nicotinamide adenine dinucleotide phosphate | cytoplasm | 1.1.1.100 | G655_RS10015 or G655_RS19855 or G655_RS25330 | -
3HAD7M8: 7-methyl-3-hydroxy-octanoyl-ACP hydro-lyase | 7-methyl-3-hydroxy-octanoyl-ACP -> 7-methyl-trans-oct-2-enoyl-ACP + Water | cytoplasm | 4.2.1.59 | - | -
EAR7M8x: 7-methyl-trans-oct-2-enoyl-ACPNAD+ oxidoreductase (A-specific) | 7-methyl-trans-oct-2-enoyl-ACP + proton + Nicotinamide adenine dinucleotide - reduced -> 7-methyl-octanoyl-ACP + Nicotinamide adenine dinucleotide | cytoplasm | 1.3.1.9 | G655_RS16145 | -
3OAS7M8: 7-methyl-octanoyl-ACPmalonyl-[acyl-carrier-protein] C-acyltransferase (decarboxylating) | 7-methyl-octanoyl-ACP + proton + Malonyl-[acyl-carrier protein] -> 9-methyl-3-oxo-decanoyl-ACP + acyl carrier protein + Carbon dioxide | cytoplasm | 2.3.1.41 | (G655_RS10025 or G655_RS27350) and (G655_RS08140 or G655_RS08385 or G655_RS19860) | -
3OAR9M10: 9-methyl-3-oxo-decanoyl-ACPNADP+ oxidoreductase | 9-methyl-3-oxo-decanoyl-ACP + proton + Nicotinamide adenine dinucleotide phosphate - reduced <-> 9-methyl-3-hydroxy-decanoyl-ACP + Nicotinamide adenine dinucleotide phosphate | cytoplasm | 1.1.1.100 | G655_RS10015 or G655_RS19855 or G655_RS25330 | -
3HAD9M10: 9-methyl-3-hydroxy-decanoyl-ACP hydro-lyase | 9-methyl-3-hydroxy-decanoyl-ACP -> 9-methyl-trans-dec-2-enoyl-ACP + Water | cytoplasm | 4.2.1.59 | - | -
EAR9M10x: 9-methyl-trans-dec-2-enoyl-ACPNAD+ oxidoreductase (A-specific) | 9-methyl-trans-dec-2-enoyl-ACP + proton + Nicotinamide adenine dinucleotide - reduced -> 9-methyl-decanoyl-ACP + Nicotinamide adenine dinucleotide | cytoplasm | 1.3.1.9 | G655_RS16145 | -
3OAS9M10: 9-methyl-decanoyl-ACPmalonyl-[acyl-carrier-protein] C-acyltransferase (decarboxylating) | 9-methyl-decanoyl-ACP + proton + Malonyl-[acyl-carrier protein] -> 11-methyl-3-oxo-dodecanoyl-ACP + acyl carrier protein + Carbon dioxide | cytoplasm | 2.3.1.41 | (G655_RS08140 or G655_RS19860 or G655_RS08385) and (G655_RS27350 or G655_RS10025) | -
3OAR11M12: 11-methyl-3-oxo-dodecanoyl-ACPNADP+ oxidoreductase | 11-methyl-3-oxo-dodecanoyl-ACP + proton + Nicotinamide adenine dinucleotide phosphate - reduced <-> 11-methyl-3-hydroxy-dodecanoyl-ACP + Nicotinamide adenine dinucleotide phosphate | cytoplasm | 1.1.1.100 | G655_RS10015 or G655_RS19855 or G655_RS25330 | -
3HAD11M12: 11-methyl-3-hydroxy-dodecanoyl-ACP hydro-lyase | 11-methyl-3-hydroxy-dodecanoyl-ACP -> 11-methyl-trans-dodec-2-enoyl-ACP + Water | cytoplasm | 4.2.1.59 | - | -
EAR11M12x: 11-methyl-trans-dodec-2-enoyl-ACPNAD+ oxidoreductase (A-specific) | 11-methyl-trans-dodec-2-enoyl-ACP + proton + Nicotinamide adenine dinucleotide - reduced -> 11-methyl-dodecanoyl-ACP + Nicotinamide adenine dinucleotide | cytoplasm | 1.3.1.9 | G655_RS16145 | -
3OAS11M12: 11-methyl-dodecanoyl-ACPmalonyl-[acyl-carrier-protein] C-acyltransferase (decarboxylating) | 11-methyl-dodecanoyl-ACP + proton + Malonyl-[acyl-carrier protein] -> 13-methyl-3-oxo-tetra-decanoyl-ACP + acyl carrier protein + Carbon dioxide | cytoplasm | 2.3.1.41 | (G655_RS10025 or G655_RS27350) and (G655_RS08140 or G655_RS19860 or G655_RS08385) | -
3OAR13M14: 13-methyl-3-oxo-tetra-decanoyl-ACPNADP+ oxidoreductase | 13-methyl-3-oxo-tetra-decanoyl-ACP + proton + Nicotinamide adenine dinucleotide phosphate - reduced <-> 13-methyl-3-hydroxy-tetra-decanoyl-ACP + Nicotinamide adenine dinucleotide phosphate | cytoplasm | 1.1.1.100 | G655_RS25330 or G655_RS19855 or G655_RS10015 | -
3HAD13M14: 13-methyl-3-hydroxy-tetra-decanoyl-ACP hydro-lyase | 13-methyl-3-hydroxy-tetra-decanoyl-ACP -> 13-methyl-trans-tetra-dec-2-enoyl-ACP + Water | cytoplasm | 4.2.1.59 | - | -
EAR13M14x: 13-methyl-trans-tetra-dec-2-enoyl-ACPNAD+ oxidoreductase (A-specific) | 13-methyl-trans-tetra-dec-2-enoyl-ACP + proton + Nicotinamide adenine dinucleotide - reduced -> 13-methyl-tetra-decanoyl-ACP + Nicotinamide adenine dinucleotide | cytoplasm | 1.3.1.9 | G655_RS16145 | -
3OAS13M14: 13-methyl-tetra-decanoyl-ACPmalonyl-[acyl-carrier-protein] C-acyltransferase (decarboxylating) | 13-methyl-tetra-decanoyl-ACP + proton + Malonyl-[acyl-carrier protein] -> 15-methyl-3-oxo-hexa-decanoyl-ACP + acyl carrier protein + Carbon dioxide | cytoplasm | 2.3.1.41 | (G655_RS10025 or G655_RS27350) and (G655_RS08140 or G655_RS19860 or G655_RS08385) | -
3OAR15M16: 15-methyl-3-oxo-hexa-decanoyl-ACPNADP+ oxidoreductase | 15-methyl-3-oxo-hexa-decanoyl-ACP + proton + Nicotinamide adenine dinucleotide phosphate - reduced <-> 15-methyl-3-hydroxy-hexa-decanoyl-ACP + Nicotinamide adenine dinucleotide phosphate | cytoplasm | 1.1.1.100 | G655_RS10015 or G655_RS25330 or G655_RS19855 | -
3HAD15M16: 15-methyl-3-hydroxy-hexa-decanoyl-ACP hydro-lyase | 15-methyl-3-hydroxy-hexa-decanoyl-ACP -> 15-methyl-trans-hexa-dec-2-enoyl-ACP + Water | cytoplasm | 4.2.1.59 | - | -
EAR15M16x: 15-methyl-trans-hexa-dec-2-enoyl-ACPNAD+ oxidoreductase (A-specific) | 15-methyl-trans-hexa-dec-2-enoyl-ACP + proton + Nicotinamide adenine dinucleotide - reduced -> 15-methyl-hexa-decanoyl-ACP + Nicotinamide adenine dinucleotide | cytoplasm | 1.3.1.9 | G655_RS16145 | -
3OAS4M3O6: 4-methyl-3-oxo-hexanoyl-ACPmalonyl-[acyl-carrier-protein] C-acyltransferase (decarboxylating) | 2-methylbutanoyl-ACP,2-methylbutyryl-ACP + proton + Malonyl-[acyl-carrier protein] -> 4-methyl-3-oxo-hexanoyl-ACP + acyl carrier protein + Carbon dioxide | cytoplasm | 2.3.1.41 | (G655_RS08385 or G655_RS19860 or G655_RS08140) and (G655_RS27350 or G655_RS10025) | -
3OAR4M6: 4-methyl-3-oxo-hexanoyl-ACPNADP+ oxidoreductase | 4-methyl-3-oxo-hexanoyl-ACP + proton + Nicotinamide adenine dinucleotide phosphate - reduced <-> 4-methyl-3-hydroxy-hexanoyl-ACP + Nicotinamide adenine dinucleotide phosphate | cytoplasm | 1.1.1.100 | G655_RS10015 or G655_RS25330 or G655_RS19855 | -
3HAD4M6: 4-methyl-3-hydroxy-hexanoyl-ACP hydro-lyase | 4-methyl-3-hydroxy-hexanoyl-ACP -> 4-methyl-trans-hex-2-enoyl-ACP + Water | cytoplasm | 4.2.1.59 | - | -
EAR4M6x: 4-methyl-trans-hex-2-enoyl-ACPNAD+ oxidoreductase (A-specific) | 4-methyl-trans-hex-2-enoyl-ACP + proton + Nicotinamide adenine dinucleotide - reduced -> 4-methyl-hexanoyl-ACP + Nicotinamide adenine dinucleotide | cytoplasm | 1.3.1.9 | G655_RS16145 | -
3OAS4M6: 4-methyl-hexanoyl-ACPmalonyl-[acyl-carrier-protein] C-acyltransferase (decarboxylating) | 4-methyl-hexanoyl-ACP + proton + Malonyl-[acyl-carrier protein] -> 6-methyl-3-oxo-octanoyl-ACP + acyl carrier protein + Carbon dioxide | cytoplasm | 2.3.1.41 | (G655_RS10025 or G655_RS27350) and (G655_RS19860 or G655_RS08385 or G655_RS08140) | -
3OAR6M8: 6-methyl-3-oxo-octanoyl-ACPNADP+ oxidoreductase | 6-methyl-3-oxo-octanoyl-ACP + proton + Nicotinamide adenine dinucleotide phosphate - reduced <-> 6-methyl-3-hydroxy-octanoyl-ACP + Nicotinamide adenine dinucleotide phosphate | cytoplasm | 1.1.1.100 | G655_RS10015 or G655_RS19855 or G655_RS25330 | -
3HAD6M8: 6-methyl-3-hydroxy-octanoyl-ACP hydro-lyase | 6-methyl-3-hydroxy-octanoyl-ACP -> 6-methyl-trans-oct-2-enoyl-ACP + Water | cytoplasm | 4.2.1.59 | - | -
EAR6M8x: 6-methyl-trans-oct-2-enoyl-ACPNAD+ oxidoreductase (A-specific) | 6-methyl-trans-oct-2-enoyl-ACP + proton + Nicotinamide adenine dinucleotide - reduced -> 6-methyl-octanoyl-ACP + Nicotinamide adenine dinucleotide | cytoplasm | 1.3.1.9 | G655_RS16145 | -
3OAS6M8: 6-methyl-octanoyl-ACPmalonyl-[acyl-carrier-protein] C-acyltransferase (decarboxylating) | 6-methyl-octanoyl-ACP + proton + Malonyl-[acyl-carrier protein] -> 8-methyl-3-oxo-decanoyl-ACP + acyl carrier protein + Carbon dioxide | cytoplasm | 2.3.1.41 | (G655_RS27350 or G655_RS10025) and (G655_RS08140 or G655_RS08385 or G655_RS19860) | -
3OAR8M10: 8-methyl-3-oxo-decanoyl-ACPNADP+ oxidoreductase | 8-methyl-3-oxo-decanoyl-ACP + proton + Nicotinamide adenine dinucleotide phosphate - reduced <-> 8-methyl-3-hydroxy-decanoyl-ACP + Nicotinamide adenine dinucleotide phosphate | cytoplasm | 1.1.1.100 | G655_RS10015 or G655_RS19855 or G655_RS25330 | -
3HAD8M10: 8-methyl-3-hydroxy-decanoyl-ACP hydro-lyase | 8-methyl-3-hydroxy-decanoyl-ACP -> 8-methyl-trans-dec-2-enoyl-ACP + Water | cytoplasm | 4.2.1.59 | - | -
EAR8M10x: 8-methyl-trans-dec-2-enoyl-ACPNAD+ oxidoreductase (A-specific) | 8-methyl-trans-dec-2-enoyl-ACP + proton + Nicotinamide adenine dinucleotide - reduced -> 8-methyl-decanoyl-ACP + Nicotinamide adenine dinucleotide | cytoplasm | 1.3.1.9 | G655_RS16145 | -
3OAS8M10: 8-methyl-decanoyl-ACPmalonyl-[acyl-carrier-protein] C-acyltransferase (decarboxylating) | 8-methyl-decanoyl-ACP + proton + Malonyl-[acyl-carrier protein] -> 10-methyl-3-oxo-dodecanoyl-ACP + acyl carrier protein + Carbon dioxide | cytoplasm | 2.3.1.41 | (G655_RS08385 or G655_RS19860 or G655_RS08140) and (G655_RS10025 or G655_RS27350) | -
3OAR10M12: 10-methyl-3-oxo-dodecanoyl-ACPNADP+ oxidoreductase | 10-methyl-3-oxo-dodecanoyl-ACP + proton + Nicotinamide adenine dinucleotide phosphate - reduced <-> 10-methyl-3-hydroxy-dodecanoyl-ACP + Nicotinamide adenine dinucleotide phosphate | cytoplasm | 1.1.1.100 | G655_RS19855 or G655_RS25330 or G655_RS10015 | -
3HAD10M12: 10-methyl-3-hydroxy-dodecanoyl-ACP hydro-lyase | 10-methyl-3-hydroxy-dodecanoyl-ACP -> 10-methyl-trans-dodec-2-enoyl-ACP + Water | cytoplasm | 4.2.1.59 | - | -
EAR10M12x: 10-methyl-trans-dodec-2-enoyl-ACPNAD+ oxidoreductase (A-specific) | 10-methyl-trans-dodec-2-enoyl-ACP + proton + Nicotinamide adenine dinucleotide - reduced -> 10-methyl-dodecanoyl-ACP + Nicotinamide adenine dinucleotide | cytoplasm | 1.3.1.9 | G655_RS16145 | -
3OAS10M12: 10-methyl-dodecanoyl-ACPmalonyl-[acyl-carrier-protein] C-acyltransferase (decarboxylating) | 10-methyl-dodecanoyl-ACP + proton + Malonyl-[acyl-carrier protein] -> 12-methyl-3-oxo-tetra-decanoyl-ACP + acyl carrier protein + Carbon dioxide | cytoplasm | 2.3.1.41 | (G655_RS10025 or G655_RS27350) and (G655_RS08140 or G655_RS08385 or G655_RS19860) | -
3OAR12M14: 12-methyl-3-oxo-tetra-decanoyl-ACPNADP+ oxidoreductase | 12-methyl-3-oxo-tetra-decanoyl-ACP + proton + Nicotinamide adenine dinucleotide phosphate - reduced <-> 12-methyl-3-hydroxy-tetra-decanoyl-ACP + Nicotinamide adenine dinucleotide phosphate | cytoplasm | 1.1.1.100 | G655_RS10015 or G655_RS19855 or G655_RS25330 | -
3HAD12M14: 12-methyl-3-hydroxy-tetra-decanoyl-ACP hydro-lyase | 12-methyl-3-hydroxy-tetra-decanoyl-ACP -> 12-methyl-trans-tetra-dec-2-enoyl-ACP + Water | cytoplasm | 4.2.1.59 | - | -
EAR12M14x: 12-methyl-trans-tetra-dec-2-enoyl-ACPNAD+ oxidoreductase (A-specific) | 12-methyl-trans-tetra-dec-2-enoyl-ACP + proton + Nicotinamide adenine dinucleotide - reduced -> 12-methyl-tetra-decanoyl-ACP + Nicotinamide adenine dinucleotide | cytoplasm | 1.3.1.9 | G655_RS16145 | -
3OAS12M14: 12-methyl-tetra-decanoyl-ACPmalonyl-[acyl-carrier-protein] C-acyltransferase (decarboxylating) | 12-methyl-tetra-decanoyl-ACP + proton + Malonyl-[acyl-carrier protein] -> 14-methyl-3-oxo-hexa-decanoyl-ACP + acyl carrier protein + Carbon dioxide | cytoplasm | 2.3.1.41 | (G655_RS10025 or G655_RS27350) and (G655_RS08385 or G655_RS19860 or G655_RS08140) | -
3OAR14M16: 14-methyl-3-oxo-hexa-decanoyl-ACPNADP+ oxidoreductase | 14-methyl-3-oxo-hexa-decanoyl-ACP + proton + Nicotinamide adenine dinucleotide phosphate - reduced <-> 14-methyl-3-hydroxy-hexa-decanoyl-ACP + Nicotinamide adenine dinucleotide phosphate | cytoplasm | 1.1.1.100 | G655_RS10015 or G655_RS25330 or G655_RS19855 | -
3HAD14M16: 14-methyl-3-hydroxy-hexa-decanoyl-ACP hydro-lyase | 14-methyl-3-hydroxy-hexa-decanoyl-ACP -> 14-methyl-trans-hexa-dec-2-enoyl-ACP + Water | cytoplasm | 4.2.1.59 | - | -
EAR14M16x: 14-methyl-trans-hexa-dec-2-enoyl-ACPNAD+ oxidoreductase (A-specific) | 14-methyl-trans-hexa-dec-2-enoyl-ACP + proton + Nicotinamide adenine dinucleotide - reduced -> 14-methyl-hexa-decanoyl-ACP + Nicotinamide adenine dinucleotide | cytoplasm | 1.3.1.9 | G655_RS16145 | -
ACOAD2fi: acyl-CoA dehydrogeanse (hexanoyl-CoA), irreversible | Flavin adenine dinucleotide oxidized + Hexanoyl-CoA (n-C6:0CoA) -> Flavin adenine dinucleotide reduced + trans-Hex-2-enoyl-CoA | cytoplasm | - | G655_RS13880 | -
EAR10M11x: 10-methyl-trans-undec-2-enoyl-ACPNAD+ oxidoreductase (A-specific) | 10-methyl-trans-undec-2-enoyl-ACP + proton + Nicotinamide adenine dinucleotide - reduced -> 10-methyl-undecanoyl-ACP + Nicotinamide adenine dinucleotide | cytoplasm | 1.3.1.9 | G655_RS16145 | -
3OAS10M11: 10-methyl-undecanoyl-ACPmalonyl-[acyl-carrier-protein] C-acyltransferase (decarboxylating) | 10-methyl-undecanoyl-ACP + proton + Malonyl-[acyl-carrier protein] -> 12-methyl-3-oxo-tridecanoyl-ACP + acyl carrier protein + Carbon dioxide | cytoplasm | 2.3.1.41 | (G655_RS08385 or G655_RS19860 or G655_RS08140) and (G655_RS27350 or G655_RS10025) | -
3OAR12M13: 12-methyl-3-oxo-tridecanoyl-ACPNADP+ oxidoreductase | 12-methyl-3-oxo-tridecanoyl-ACP + proton + Nicotinamide adenine dinucleotide phosphate - reduced <-> 12-methyl-3-hydroxy-tridecanoyl-ACP + Nicotinamide adenine dinucleotide phosphate | cytoplasm | 1.1.1.100 | G655_RS19855 or G655_RS25330 or G655_RS10015 | -
EAR12M13x: 12-methyl-trans-tridec-2-enoyl-ACPNAD+ oxidoreductase (A-specific) | 12-methyl-trans-tridec-2-enoyl-ACP + proton + Nicotinamide adenine dinucleotide - reduced -> 12-methyl-tridecanoyl-ACP + Nicotinamide adenine dinucleotide | cytoplasm | 1.3.1.9 | G655_RS16145 | -
3OAS12M13: 12-methyl-tridecanoyl-ACPmalonyl-[acyl-carrier-protein] C-acyltransferase (decarboxylating) | 12-methyl-tridecanoyl-ACP + proton + Malonyl-[acyl-carrier protein] -> 14-methyl-3-oxo-pentadecanoyl-ACP + acyl carrier protein + Carbon dioxide | cytoplasm | 2.3.1.41 | (G655_RS27350 or G655_RS10025) and (G655_RS19860 or G655_RS08385 or G655_RS08140) | -
3OAR14M15: 14-methyl-3-oxo-pentadecanoyl-ACPNADP+ oxidoreductase | 14-methyl-3-oxo-pentadecanoyl-ACP + proton + Nicotinamide adenine dinucleotide phosphate - reduced <-> 14-methyl-3-hydroxy-pentadecanoyl-ACP + Nicotinamide adenine dinucleotide phosphate | cytoplasm | 1.1.1.100 | G655_RS10015 or G655_RS19855 or G655_RS25330 | -
EAR14M15x: 14-methyl-trans-pentadec-2-enoyl-ACPNAD+ oxidoreductase (A-specific) | 14-methyl-trans-pentadec-2-enoyl-ACP + proton + Nicotinamide adenine dinucleotide - reduced -> 14-methyl-pentadecanoyl-ACP + Nicotinamide adenine dinucleotide | cytoplasm | 1.3.1.9 | G655_RS16145 | -
EAR160x: enoyl-[acyl-carrier-protein] reductase (NADH) (n-C16:0) | proton + Nicotinamide adenine dinucleotide - reduced + trans-Hexadec-2-enoyl-[acyl-carrier protein] -> Nicotinamide adenine dinucleotide + Palmitoyl-ACP (n-C16:0ACP) | cytoplasm | 1.3.1.9 | G655_RS16145 | -
3OAS180: 3-oxoacyl-[acyl-carrier-protein] synthase (n-C18:0) | proton + Malonyl-[acyl-carrier protein] + Palmitoyl-ACP (n-C16:0ACP) -> 3-Oxooctadecanoyl-[acyl-carrier protein] + acyl carrier protein + Carbon dioxide | cytoplasm | 2.3.1.41 | (G655_RS10025 or G655_RS27350) and (G655_RS08385 or G655_RS19860 or G655_RS08140) | -
3OAR180: 3-oxoacyl-[acyl-carrier-protein] reductase (n-C18:0) | 3-Oxooctadecanoyl-[acyl-carrier protein] + proton + Nicotinamide adenine dinucleotide phosphate - reduced <-> (R)-3-Hydroxyoctadecanoyl-[acyl-carrier protein] + Nicotinamide adenine dinucleotide phosphate | cytoplasm | 1.1.1.100 | G655_RS10015 or G655_RS19855 or G655_RS25330 | -
3HAD180: 3-hydroxyacyl-[acyl-carrier-protein] dehydratase (n-C18:0) | (R)-3-Hydroxyoctadecanoyl-[acyl-carrier protein] -> Water + trans-octadec-2-enoyl-[acyl-carrier protein] | cytoplasm | 4.2.1.59 | - | -
EAR180x: enoyl-[acyl-carrier-protein] reductase (NADH) (n-C18:0) | proton + Nicotinamide adenine dinucleotide - reduced + trans-octadec-2-enoyl-[acyl-carrier protein] -> Nicotinamide adenine dinucleotide + Octadecanoyl-ACP (n-C18:0ACP) | cytoplasm | 1.3.1.9 | G655_RS16145 | -
EAR4M5x: 4-methyl-trans-pent-2-enoyl-ACPNAD+ oxidoreductase (A-specific) | 4-methyl-trans-pent-2-enoyl-ACP + proton + Nicotinamide adenine dinucleotide - reduced -> 4-methyl-pentanoyl-ACP + Nicotinamide adenine dinucleotide | cytoplasm | 1.3.1.9 | G655_RS16145 | -
3OAS4M5: 4-methyl-pentanoyl-ACPmalonyl-[acyl-carrier-protein] C-acyltransferase (decarboxylating) | 4-methyl-pentanoyl-ACP + proton + Malonyl-[acyl-carrier protein] -> 6-methyl-3-oxo-heptanoyl-ACP + acyl carrier protein + Carbon dioxide | cytoplasm | 2.3.1.41 | (G655_RS19860 or G655_RS08385 or G655_RS08140) and (G655_RS10025 or G655_RS27350) | -
3OAR6M7: 6-methyl-3-oxo-heptanoyl-ACPNADP+ oxidoreductase | 6-methyl-3-oxo-heptanoyl-ACP + proton + Nicotinamide adenine dinucleotide phosphate - reduced <-> 6-methyl-3-hydroxy-heptanoyl-ACP + Nicotinamide adenine dinucleotide phosphate | cytoplasm | 1.1.1.100 | G655_RS10015 or G655_RS25330 or G655_RS19855 | -
EAR6M7x: 6-methyl-trans-hept-2-enoyl-ACPNAD+ oxidoreductase (A-specific) | 6-methyl-trans-hept-2-enoyl-ACP + proton + Nicotinamide adenine dinucleotide - reduced -> 6-methyl-heptanoyl-ACP + Nicotinamide adenine dinucleotide | cytoplasm | 1.3.1.9 | G655_RS16145 | -
3OAS6M7: 6-methyl-heptanoyl-ACPmalonyl-[acyl-carrier-protein] C-acyltransferase (decarboxylating) | 6-methyl-heptanoyl-ACP + proton + Malonyl-[acyl-carrier protein] -> 8-methyl-3-oxo-nonanoyl-ACP + acyl carrier protein + Carbon dioxide | cytoplasm | 2.3.1.41 | (G655_RS10025 or G655_RS27350) and (G655_RS08140 or G655_RS19860 or G655_RS08385) | -
3OAR8M9: 8-methyl-3-oxo-nonanoyl-ACPNADP+ oxidoreductase | 8-methyl-3-oxo-nonanoyl-ACP + proton + Nicotinamide adenine dinucleotide phosphate - reduced <-> 8-methyl-3-hydroxy-nonanoyl-ACP + Nicotinamide adenine dinucleotide phosphate | cytoplasm | 1.1.1.100 | G655_RS10015 or G655_RS19855 or G655_RS25330 | -
EAR8M9x: 8-methyl-trans-non-2-enoyl-ACPNAD+ oxidoreductase (A-specific) | 8-methyl-trans-non-2-enoyl-ACP + proton + Nicotinamide adenine dinucleotide - reduced -> 8-methyl-nonanoyl-ACP + Nicotinamide adenine dinucleotide | cytoplasm | 1.3.1.9 | G655_RS16145 | -
3OAS8M9: 8-methyl-nonanoyl-ACPmalonyl-[acyl-carrier-protein] C-acyltransferase (decarboxylating) | 8-methyl-nonanoyl-ACP + proton + Malonyl-[acyl-carrier protein] -> 10-methyl-3-oxo-undecanoyl-ACP + acyl carrier protein + Carbon dioxide | cytoplasm | 2.3.1.41 | (G655_RS08140 or G655_RS19860 or G655_RS08385) and (G655_RS10025 or G655_RS27350) | -
3OAR10M11: 10-methyl-3-oxo-undecanoyl-ACPNADP+ oxidoreductase | 10-methyl-3-oxo-undecanoyl-ACP + proton + Nicotinamide adenine dinucleotide phosphate - reduced <-> 10-methyl-3-hydroxy-undecanoyl-ACP + Nicotinamide adenine dinucleotide phosphate | cytoplasm | 1.1.1.100 | G655_RS25330 or G655_RS19855 or G655_RS10015 | -
ECOAH12: 3-hydroxyacyl-CoA dehydratase (3-hydroxyisobutyryl-CoA) | 2-Methylprop-2-enoyl-CoA + Water -> (S)-3-Hydroxyisobutyryl-CoA | cytoplasm | 4.2.1.17 | G655_RS21710 or WP_015502711.1 or G655_RS09775 or WP_003119850.1 or WP_003114169.1 or WP_003086299.1 or G655_RS27425 or WP_003087759.1 or WP_003085498.1 or WP_015503146.1 or G655_RS10665 or G655_RS26360 or WP_043541013.1 or G655_RS19020 or WP_015502739.1 or G655_RS22370 or WP_015503753.1 or WP_003093932.1 or G655_RS11125 or WP_003091874.1 or G655_RS07625 or WP_003087972.1 or WP_015503280.1 | -
ECOAH9: 2-Methylprop-2-enoyl-CoA (2-Methylbut-2-enoyl-CoA) | 2-methylcrotonoyl-CoA(4-) + Water <-> (2S,3S)-3-hydroxy-2-methylbutanoyl-CoA(4-) | cytoplasm | 4.2.1.17 | WP_003087972.1 or WP_015503280.1 or G655_RS07625 or WP_003093932.1 or WP_003091874.1 or G655_RS11125 or WP_015503753.1 or G655_RS22370 or WP_015502739.1 or G655_RS19020 or WP_043541013.1 or G655_RS26360 or G655_RS10665 or WP_003085498.1 or WP_015503146.1 or WP_003087759.1 or WP_003086299.1 or G655_RS27425 or WP_003114169.1 or WP_003119850.1 or G655_RS09775 or WP_015502711.1 or G655_RS21710 or G655_RS16535 | -
HACD9: 3-hydroxyacyl-CoA dehydrogenase (2-Methylacetoacetyl-CoA) | (2S,3S)-3-hydroxy-2-methylbutanoyl-CoA(4-) + Nicotinamide adenine dinucleotide <-> 2-methylacetoacetyl-CoA(4-) + proton + Nicotinamide adenine dinucleotide - reduced | cytoplasm | 1.1.1.35 | ((WP_015503811.1 or WP_015503147.1 or G655_RS17115 or G655_RS28445 or WP_015502504.1 or G655_RS27425 or WP_015503118.1 or G655_RS16535 or G655_RS09775 or G655_RS12320) and (G655_RS21710 or G655_RS16535)) or G655_RS28445 or G655_RS17115 or WP_015503147.1 or WP_015503811.1 or G655_RS27425 or WP_015502504.1 or G655_RS09775 or WP_015503118.1 or G655_RS16535 or G655_RS12320 | -
FACOAL140i: Fatty-Acid- Coenzyme A Ligase (Tetradecanoate) | ATP + Coenzyme A + tetradecanoate (n-C14:0) -> AMP + Diphosphate + Tetradecanoyl-CoA (n-C14:0CoA) | cytoplasm | 6.2.1.3 | WP_015503626.1 or WP_003453903.1 or G655_RS08320 or G655_RS23880 or G655_RS05430 or G655_RS10400 or G655_RS12305 or WP_003091643.1 or WP_015502591.1 or G655_RS12980 or G655_RS08315 or G655_RS17170 | -
ACOAD6f: acyl-CoA dehydrogenase (tetradecanoyl-CoA) | Flavin adenine dinucleotide oxidized + Tetradecanoyl-CoA (n-C14:0CoA) <-> Flavin adenine dinucleotide reduced + trans-Tetradec-2-enoyl-CoA | cytoplasm | 1.3.3.6, 1.3.8.7, 1.3.8.8 | G655_RS13880 | -
ACOAD6rev: acyl-CoA dehydrogenase (tetradecanoyl-CoA), reversed | proton + Nicotinamide adenine dinucleotide - reduced + trans-Tetradec-2-enoyl-CoA -> Nicotinamide adenine dinucleotide + Tetradecanoyl-CoA (n-C14:0CoA) | cytoplasm | 1.3.8.7, 1.3.8.8 | G655_RS13460 or G655_RS12075 or G655_RS17590 or G655_RS10865 | -